One subsystem of EMBL GEMs Alcaligenes faecalis ZD02, a genome-scale metabolic model of Alcaligenes faecalis ZD02: 4 reactions and 1 gene.
The model file names no subsystems; reactions are grouped by the subsystem or pathway that their identifiers have in BiGG, VMH, KEGG or MetaCyc, so a group may be only a fragment of its pathway.

reaction | equation | compartment | EC | gene rule | PMID
Allantoin transport in via proton symport | Allantoin [extracellular space] + H+ [extracellular space] ⇌ Allantoin [cytosol] + H+ [cytosol] | several | - | UZ73_RS06445 [WP_045930976_1] | -
Deoxyadenosine kinase | ATP + Deoxyadenosine → ADP + DAMP + H+ | cytosol | 2.7.1.76 | - | -
Deoxyguanosine kinase | ATP + Deoxyguanosine → ADP + DGMP + H+ | cytosol | 2.7.1.113, 2.7.1.145, 2.7.1.74 | - | -
Gnnuc | Guanosine + H2O → Guanine + D-Ribose | cytosol | 3.2.2.8 | - | -

Subsystem: Purine metabolism